Path2Models BMID000000141531: Phosphonate and phosphinate metabolism
Organism: Methylotenera sp. (strain 301)
2 reactions and 2 genes.
The model assigns no subsystems; reactions are grouped by the KEGG pathway of their KEGG reaction, so a group may be only a fragment of its pathway. Arrows are two-way because the pipeline did not curate directions.

1. Phosphonoacetate phosphonohydrolase (MNXR6705_i), EC 3.11.1.2
   H2O + hydrogen phosphonatoacetate(2-) ⇌ H(+) + acetate + phosphate  (intracellular)
   Genes: M301_0415
   KEGG R00318

2. alpha-D-Ribose-1,2-cyclic-phosphate-5-phosphate + H2O <=> D-Ribose 1,5-bisphosphate (R10205_i), EC 3.1.4.55
   kegg_C20440 + H2O ⇌ alpha-D-ribose 1,5-bisphosphate  (intracellular)
   Genes: M301_1351
   KEGG R10205

Genes: M301_0415, M301_1351